UDP-N-acetyl-D-galactosamine biosynthesis II in an organism or community that the file does not name
Subsystem of filtered-Reactions.tbl (DriesClose/Validation-PaRMMoSaHN), a genome-scale metabolic model of an organism or community that the file does not name. It holds 8 reactions and 5 genes.

reaction | equation | compartment | EC | gene rule | PMID
rxn00552_c0: D-glucosamine-6-phosphate aminohydrolase (ketol isomerizing) | H2O + D-Glucosamine phosphate => NH3 + D-fructose-6-phosphate | cytosol | 3.5.99.6, 5.3.1.10 | EGBHEG_08650 | -
rxn00558_c0: D-glucose-6-phosphate aldose-ketose-isomerase | D-glucose-6-phosphate <=> D-fructose-6-phosphate | cytosol | 5.3.1.9 | EGBHEG_08375 or EGBHEG_23370 | -
rxn02380_c0: beta-D-Glucose 6-phosphate ketol-isomerase | beta-D-Glucose 6-phosphate <=> D-fructose-6-phosphate | cytosol | 5.3.1.9 | EGBHEG_08375 or EGBHEG_23370 | -
rxn01505_c0: N-Acetyl-D-glucosamine 1-phosphate 1,6-phosphomutase | N-Acetyl-D-glucosamine 6-phosphate <=> N-Acetyl-D-glucosamine1-phosphate | cytosol | 5.4.2.3, 2.7.5.2 | EGBHEG_23970 | -
rxn00293_c0: UTP:N-acetyl-alpha-D-glucosamine-1-phosphate uridylyltransferase | UTP + N-Acetyl-D-glucosamine1-phosphate <=> PPi + UDP-N-acetylglucosamine | cytosol | 2.7.7.23 | EGBHEG_22745 | -
rxn01977_c0: alpha-D-Glucose 6-phosphate ketol-isomerase | D-glucose-6-phosphate <=> beta-D-Glucose 6-phosphate | cytosol | 5.3.1.9 | EGBHEG_08375 or EGBHEG_23370 | -
rxn15061_c0: D-glucosamine-6-phosphate aminohydrolase (ketol isomerizing) | H2O + D-Glucosamine phosphate => NH3 + 6-O-phosphonato-beta-D-fructofuranose | cytosol | 3.5.99.6, 5.3.1.10 | EGBHEG_08650 | -
rxn15364_c0: alpha-D-Glucose 6-phosphate ketol-isomerase | 6-O-phosphonato-alpha-D-glucopyranose <=> 6-O-phosphonato-beta-D-fructofuranose | cytosol | 5.3.1.9 | EGBHEG_08375 or EGBHEG_23370 | -